Anaplerotic Reactions in Prevotella histicola JCM 15637 DNF00424
Subsystem of EMBL GEMs Prevotella histicola JCM 15637 DNF00424, a genome-scale metabolic model of Prevotella histicola JCM 15637 DNF00424. It holds 4 reactions and 3 genes.
The model file names no subsystems; reactions are grouped by the subsystem or pathway that their identifiers have in BiGG, VMH, KEGG or MetaCyc, so a group may be only a fragment of its pathway.

- L-Malate + Nicotinamide adenine dinucleotide phosphate -> CO2 + Nicotinamide adenine dinucleotide phosphate - reduced + Pyruvate in the cytosol. Malic enzyme (NADP) (EC 1.1.1.40), encoded by ACZ48L_RS02050.
- H2O + Diphosphate -> H+ + 2 Phosphate in the cytosol. Inorganic diphosphatase (EC 3.6.1.1), encoded by surE.
- H2O + Inorganic triphosphate -> H+ + Phosphate + Diphosphate in the cytosol. Inorganic triphosphatase (EC 3.6.1.25), encoded by surE.
- ATP + Oxaloacetate -> ADP + CO2 + Phosphoenolpyruvate in the cytosol. Phosphoenolpyruvate carboxykinase (EC 4.1.1.49), encoded by pckA.